A KEGG organism pathway
Organism: Streptococcus pneumoniae SPN994039 (serotype 3) (Prokaryotes > Bacteria > Bacilli > Streptococcus)
The steps and any description are KEGG's general ones. This genome's genes are matched to them by orthology.

[Reactions]
* Hydrogen sulfide => L-Cysteine. O-Acetyl-L-serine + Hydrogen sulfide <=> L-Cysteine + Acetate (R00897, EC 2.5.1.47). Catalysed by cysteine synthase: cysM (SPN994039_19450).

The pathway described above: Sulfur cycle - Streptococcus pneumoniae SPN994039 (serotype 3)
KEGG pathway spno01320
Class: Pathway map

[Modules complete in this genome]
* Cysteine biosynthesis, serine => cysteine (M00021)
